SRR9220741.asm1 (Gibbons-Lab/2021_microbiome_course_data): Cysteine Metabolism
Organism: an organism or community that the file does not name
13 reactions and 12 genes.
The model file names no subsystems; reactions are grouped by the subsystem or pathway that their identifiers have in BiGG, VMH, KEGG or MetaCyc, so a group may be only a fragment of its pathway.

1. 3-sulfino-alanine transaminase (irreversible), EC 2.6.1.1
   3-Sulfino-L-alanine + 2-Oxoglutarate + H+ ⇌ 3-Sulfinopyruvate + L-Glutamate  (cytosol)
   Genes: k141_25_304

2. Alanyl aminopeptidase (cys-gly), EC 3.4.11.1, 3.4.11.2, 3.4.11.23, 3.4.13.-, 3.4.13.18
   Cys Gly + H2O → L-Cysteine + Glycine  (cytosol)
   Genes: k141_18_4 or k141_35_61

3. Cysteine Desulfhydrase, EC 4.4.1.1, 4.4.1.28, 4.4.1.8
   L-Cysteine + H2O → Hydrogen sulfide + Ammonium + Pyruvate  (cytosol)
   Genes: k141_38_11 or k141_38_227 or k141_38_64 or k141_7_53

4. Cysteine synthase, EC 2.5.1.47, 2.5.1.65
   O-Acetyl-L-serine + Hydrogen sulfide → Acetate + L-Cysteine + H+  (cytosol)
   Genes: k141_38_228 or k141_38_97

5. Cysteine desulfurase
   L-Cysteine ⇌ L-Alanine + Sulfur  (cytosol)
   Genes: k141_21_317

6. Cysteine transaminase, EC 2.6.1.1, 2.6.1.3
   2-Oxoglutarate + L-Cysteine → L-Glutamate + Mercaptopyruvate  (cytosol)
   Genes: k141_25_304 or k141_7_9

7. Cysteine synthase, EC 2.5.1.47, 2.5.1.65
   O-Acetyl-L-serine + Hydrogen sulfide → Acetate + L-Cysteine + H+  (cytosol)
   Genes: k141_38_228

8. ASPA2
   3-Sulfino-L-alanine + 2-Oxoglutarate + H+ → 3-Sulfinopyruvate + L-Glutamate  (cytosol)
   Genes: k141_25_304

9. Phosphoadenylyl-sulfate reductase (thioredoxin), EC 1.8.4.8
   3'-Phosphoadenylyl sulfate + Reduced thioredoxin → 2 H+ + Adenosine 3',5'-bisphosphate + Sulfite + Oxidized thioredoxin  (cytosol)
   Genes: k141_18_45

10. Serine O-acetyltransferase, EC 2.3.1.30
   Acetyl-CoA + L-Serine ⇌ O-Acetyl-L-serine + Coenzyme A  (cytosol)

11. Cysteine synthase  Thiosulfate, EC 2.5.1.47, 2.5.1.49, 4.2.99.8
   O-Acetyl-L-serine + Reduced thioredoxin + Thiosulfate → Acetate + L-Cysteine + H+ + Sulfite + Oxidized thioredoxin  (cytosol)
   Genes: k141_38_228 or k141_38_97

12. O-acetyl-L-serine sulfhydrylase, EC 2.5.1.47
   O-Acetyl-L-serine + Thiosulfate → Acetate + S-Sulfo-L-cysteine  (cytosol)
   Genes: k141_38_11 or k141_38_228

13. S-sulfo-L-cysteine sulfite lyase
   2 Reduced glutathione + S-Sulfo-L-cysteine → L-Cysteine + Oxidized glutathione + H+ + Sulfite  (cytosol)